Gut microbiome atlas model msp_1355: Butanoate metabolism
Organism: Ruminococcaceae bacterium UBA6353 (metagenomic species pangenome msp_1355)
6 reactions.
The model file names no subsystems; reactions are grouped by the subsystem or pathway that their identifiers have in BiGG, VMH, KEGG or MetaCyc, so a group may be only a fragment of its pathway.

reaction | equation | compartment | EC | gene rule | PMID
rxn01201: 4-Hydroxybutanoate:NAD+ oxidoreductase | NADH + H+ + 4-Oxobutanoate -> NAD + 4-Hydroxybutanoate | cytosol | 1.1.1.61 | - | -
rxn03641: acetyl-CoA: 4-hydroxybutanoate CoA transferase | Acetyl-CoA + 4-Hydroxybutanoate <-> Acetate + 4-Hydroxybutyryl-CoA | cytosol | 2.8.3.- | - | -
rxn03642: 4-hydroxybutyryl-CoA dehydratase | 4-Hydroxybutyryl-CoA <-> H2O + 3-Butenoyl-CoA | cytosol | 4.2.1.120 | - | -
rxn02171: Vinylacetyl-CoA delta3-delta2-isomerase | 3-Butenoyl-CoA <-> Crotonyl-CoA | cytosol | 5.3.3.3 | - | -
rxn02527 | NADH + H+ + Butanal -> NAD + n-Butanol | cytosol | 1.1.1.- | - | -
rxn02528 | NADPH + H+ + Butanal <-> NADP + n-Butanol | cytosol | 1.1.1.- | - | -